One subsystem of 1261062.4 (emmamglass/bacterialvaginosis_interactions), a genome-scale metabolic model of Gardnerella pickettii JCP8017A: 17 reactions and 24 genes.
The model file names no subsystems; reactions are grouped by the subsystem or pathway that their identifiers have in BiGG, VMH, KEGG or MetaCyc, so a group may be only a fragment of its pathway.
Gene identifiers with a prefix, such as gvg:HMPREF0421_20767, appear to be sequence matches in KEGG and can belong to other species.

1. 3-PGK, EC 2.7.2.3
   3-Phosphoglycerate + ATP <-> 1,3-Bisphospho-D-glycerate + ADP  (cytosol)
   Genes: gvg:HMPREF0421_20767 or dsd:GD606_04755

2. 3-phosphoglyceraldehyde dehydrogenase, EC 1.2.1.12, 1.2.1.59
   NAD + Phosphate + Glyceraldehyde3-phosphate <-> NADH + H+ + 1,3-Bisphospho-D-glycerate  (cytosol)
   Genes: gvg:HMPREF0421_21168

3. Phosphoglucomutase, EC 5.4.2.2, 5.4.2.5
   Glucose-1-phosphate <-> D-glucose-6-phosphate  (cytosol)
   Genes: gva:HMPREF0424_0298 or stur:STURON_00823

4. Glucose-6-Phosphate Isomerase, EC 5.1.3.15, 5.3.1.9
   D-glucose-6-phosphate <-> beta-D-Glucose 6-phosphate  (cytosol)
   Genes: gvh:HMPREF9231_0314 or sniv:SFSGTM_15350

5. Glucose-6-Phosphate Isomerase, EC 5.3.1.9
   beta-D-Glucose 6-phosphate <-> D-fructose-6-phosphate  (cytosol)
   Genes: gvh:HMPREF9231_0314 or sniv:SFSGTM_15350

6. Glucokinase, EC 2.7.1.1, 2.7.1.2
   ATP + beta-D-Glucose <-> ADP + H+ + beta-D-Glucose 6-phosphate  (cytosol)
   Genes: pmo:Pmob_0855 or gvg:HMPREF0421_20897 or gvg:HMPREF0421_20174

7. 2-Phospho-D-glycerate 2,3-phosphomutase, EC 5.4.2.1, 5.4.2.11, 5.4.2.12
   3-Phosphoglycerate <-> 2-Phospho-D-glycerate  (cytosol)
   Genes: bcho:BcFMB_06125 or gvg:HMPREF0421_20538 or bths:CNY62_11350 or mib:UY43_C0001G0586

8. 14-3-2-protein, EC 4.2.1.11
   2-Phospho-D-glycerate <-> H2O + Phosphoenolpyruvate  (cytosol)
   Genes: gvg:HMPREF0421_20718

9. ATP:pyruvate 2-O-phosphotransferase, EC 2.7.1.40
   ADP + Phosphoenolpyruvate + H+ <-> ATP + Pyruvate  (cytosol)
   Genes: gvh:HMPREF9231_0596

10. (S)-Lactate:NAD+ oxidoreductase, EC 1.1.1.27
   L-Lactate + NAD <-> NADH + Pyruvate + H+  (cytosol)
   Genes: gva:HMPREF0424_0663 or gvg:HMPREF0421_20527

11. pyruvate dehydrogenase E1 component alpha subunit, EC 1.2.4.1, 2.2.1.6, 4.1.1.1
   Pyruvate + TPP + H+ -> CO2 + 2-Hydroxyethyl-ThPP  (cytosol)
   Genes: gvh:HMPREF9231_0674

12. Alpha-D-Glucose-1-Phosphate Phosphohydrolase, EC 3.1.3.10
   H2O + Glucose-1-phosphate -> Phosphate + ALPHA-D-GLUCOSE  (cytosol)
   Genes: gvh:HMPREF9231_1023

13. ATP:alpha-D-glucose 6-phosphotransferase, EC 2.7.1.1, 2.7.1.2
   ATP + ALPHA-D-GLUCOSE <-> ADP + H+ + 6-O-phosphonato-alpha-D-glucopyranose  (cytosol)
   Genes: pmo:Pmob_0855 or gvg:HMPREF0421_20897 or gvg:HMPREF0421_20174

14. RXN-6182, EC 5.3.1.9
   6-O-phosphonato-alpha-D-glucopyranose <-> 6-O-phosphonato-beta-D-fructofuranose  (cytosol)
   Genes: gvh:HMPREF9231_0314 or sniv:SFSGTM_15350

15. ALCOHOL-DEHYDROG-RXN, EC 1.1.1.1, 1.1.1.71
   Ethanol + NAD <-> NADH + H+ + Acetaldehyde  (cytosol)
   Genes: gvh:HMPREF9231_0240 or gvg:HMPREF0421_20841

16. 1,6-Diphosphofructose aldolase, EC 4.1.2.13
   1,6-di-O-phosphonato-beta-D-fructofuranose <-> Glycerone-phosphate + Glyceraldehyde3-phosphate  (cytosol)
   Genes: gvg:HMPREF0421_20056

17. Triosephosphate Isomerase, EC 5.3.1.1
   Glyceraldehyde3-phosphate <-> Glycerone-phosphate  (cytosol)
   Genes: gvg:HMPREF0421_20768

Genes: gvh:HMPREF9231_0596, gvg:HMPREF0421_20767, dsd:GD606_04755, gva:HMPREF0424_0298, stur:STURON_00823, bcho:BcFMB_06125, gvg:HMPREF0421_20538, bths:CNY62_11350, mib:UY43_C0001G0586, gva:HMPREF0424_0663, gvg:HMPREF0421_20527, gvg:HMPREF0421_20718, gvh:HMPREF9231_0314, sniv:SFSGTM_15350, pmo:Pmob_0855, gvg:HMPREF0421_20897, gvg:HMPREF0421_20174, gvh:HMPREF9231_1023, gvg:HMPREF0421_20768, gvh:HMPREF9231_0674, gvh:HMPREF9231_0240, gvg:HMPREF0421_20841, gvg:HMPREF0421_20056, gvg:HMPREF0421_21168

Subsystem: Glycolysis / Gluconeogenesis